gapfilled_cpd00557_c0 (C-CoMP-STC/GEM-mit1002): Biotin metabolism
Organism: an organism or community that the file does not name
7 reactions and 5 genes.
The model file names no subsystems; reactions are grouped by the subsystem or pathway that their identifiers have in BiGG, VMH, KEGG or MetaCyc, so a group may be only a fragment of its pathway.

1. Biotin:CoA ligase (AMP-forming) (rxn00792_c0), EC 6.2.1.11, 6.3.4.10, 6.3.4.11
   ATP + BIOT → PPi + Biotinyl-5-AMP  (cytosol)
   Genes: 3423

2. Biotinyl-5'-AMP:apo-[carboxylase] ligase (AMP-forming) (rxn06864_c0), EC 6.3.4.10, 6.3.4.11, 6.3.4.15
   Biotinyl-5-AMP + Apo-[carboxylase] ⇌ AMP + H+ + Holo-[carboxylase]  (cytosol)
   Genes: 3423

3. 6-Carboxyhexanoyl-CoA:L-alanine C-carboxyhexanoyltransferase (decarboxylating) (rxn02297_c0), EC 2.3.1.47
   L-Alanine + H+ + Pimeloyl-CoA → CoA + CO2 + 8-Amino-7-oxononanoate  (cytosol)
   Genes: 1336

4. S-Adenosyl-L-methionine:8-amino-7-oxononanoate aminotransferase (rxn02312_c0), EC 2.6.1.62
   S-Adenosyl-L-methionine + 8-Amino-7-oxononanoate ⇌ 7-8-Diaminononanoate + S-Adenosyl-4-methylthio-2-oxobutanoate  (cytosol)
   Genes: 1334

5. 7,8-Diaminononanoate:carbon-dioxide cyclo-ligase (rxn02277_c0), EC 6.3.3.3
   ATP + CO2 + 7-8-Diaminononanoate → ADP + Phosphate + 3 H+ + Dethiobiotin  (cytosol)
   Genes: 1338

6. pimelyl-[acyl-carrier protein] methyl ester hydrolase (rxn16573_c0), EC 3.1.1.85
   H2O + O-[S-(6-methoxycarbonylhexanoyl)pantetheine-4'-phosphoryl]-L-serine(1-) residue ⇌ Methanol + 7-Hydroxy-7-oxoheptanoyl-[acyl-carrier protein]  (cytosol)
   Genes: 3895

7. RXN-11484 (rxn21864_c0), EC 2.3.1.47
   L-Alanine + H+ + 7-Hydroxy-7-oxoheptanoyl-[acyl-carrier protein] → CO2 + 8-Amino-7-oxononanoate + ACP  (cytosol)
   Genes: 1336